De Novo Triacylglycerol Biosynthesis TG(20:1(11Z)/20:2(11Z,14Z)/22:1(13Z)) (SMP0076358, PW077374)

Organism: Bos taurus
Category: Metabolic

Description
A triglyceride (TG, triacylglycerol, TAG, or triacylglyceride) is an ester derived from glycerol and three fatty acids. Triglycerides are the main constituents of body fat in humans and other animals, as well as vegetable fat. They are also present in the blood to enable the bidirectional transference of adipose fat and blood glucose from the liver, and are a major component of human skin oils (Wikipedia). De novo biosynthesis of triglycerides is also known as the phosphatidic acid pathway, and it is mainly associated with the liver and adipose tissue. All membrane-localized enzymes are coloured dark green in the image. First, dihydroxyacetone phosphate (or glycerone phosphate) from glycolysis is used by the cytosolic enzyme glycerol-3-phosphate dehydrogenase [NAD(+)] to synthesize sn-glycerol 3-phosphate. Second, the mitochondrial outer membrane enzyme glycerol-3-phosphate acyltransferase esterifies an acyl-group to the sn-1 position of sn-glycerol 3-phosphate to form 1-acyl-sn-glycerol 3-phosphate (lysophosphatidic acid or LPA). The next three steps are localized to the endoplasmic reticulum membrane. The enzyme 1-acyl-sn-glycerol-3-phosphate acyltransferase converts LPA into phosphatidic acid (1,2-diacyl-sn-glycerol 3-phosphate) by esterifying an acyl-group to the sn-2 position of the glycerol backbone. Next, magnesium-dependent phosphatidate phosphatase catalyzes the conversion of phosphatidic acid into diacylglycerol. Last, the enzyme diacylglycerol O-acyltransferase synthesizes triacylglycerol from diacylglycerol and a fatty acyl-CoA.

Reactions and transport
1. NADH + Dihydroxyacetone phosphate + Hydrogen Ion => NAD + Glycerol 3-phosphate; catalyst: Glycerol-3-phosphate dehydrogenase [NAD(+)], cytoplasmic (GPD1)
2. Gondoyl-CoA + Glycerol 3-phosphate => Coenzyme A + LPA(20:1(11Z)/0:0); catalyst: Dihydroxyacetone phosphate acyltransferase (GNPAT)
3. Transport: LPA(20:1(11Z)/0:0) [Mitochondrial Outer Membrane] => LPA(20:1(11Z)/0:0) [Endoplasmic Reticulum Membrane]
4. LPA(20:1(11Z)/0:0) + Eicosadienoyl-CoA => Coenzyme A + PA(20:1(11Z)/20:2(11Z,14Z)); catalyst: 1-acyl-sn-glycerol-3-phosphate acyltransferase alpha (AGPAT1)
5. Water + PA(20:1(11Z)/20:2(11Z,14Z)) => DG(20:1(11Z)/20:2(11Z,14Z)/0:0) + Phosphate; catalyst: Lipin 1 (LPIN1)
6. DG(20:1(11Z)/20:2(11Z,14Z)/0:0) + Erucoyl-CoA => Coenzyme A + TG(20:1(11Z)/20:2(11Z,14Z)/22:1(13Z)); catalyst: Diacylglycerol O-acyltransferase 1 (DGAT1)

Linked pathways
Glycolysis via Dihydroxyacetone phosphate

Proteins
Glycerol-3-phosphate dehydrogenase [NAD(+)], cytoplasmic (GPD1, Q5EA88); Dihydroxyacetone phosphate acyltransferase (GNPAT, A4IF87); Lipin 1 (LPIN1, E1BPE8); Diacylglycerol O-acyltransferase 1 (DGAT1, Q8MK44); 1-acyl-sn-glycerol-3-phosphate acyltransferase alpha (AGPAT1, Q95JH2)

Metabolites
Coenzyme A; DG(20:1(11Z)/20:2(11Z,14Z)/0:0); Dihydroxyacetone phosphate; Eicosadienoyl-CoA; Erucoyl-CoA; Glycerol 3-phosphate; Gondoyl-CoA; Hydrogen Ion; LPA(20:1(11Z)/0:0); NAD; NADH; PA(20:1(11Z)/20:2(11Z,14Z)); Phosphate; TG(20:1(11Z)/20:2(11Z,14Z)/22:1(13Z)); Water